Fatty acid oxidation in Staphylococcus aureus M0216
Subsystem of AGORA2 Staphylococcus aureus M0216, a genome-scale metabolic model of Staphylococcus aureus M0216, version 2.01. It holds 9 reactions and 8 genes.

1. acetyl-CoA C-acyltransferase (butanoyl-CoA) (r) (ACACT2r), EC 2.3.1.16
   Acetyl-CoA + Butanoyl-CoA <=> 3-Oxohexanoyl-CoA + CoA  (cytosol)
   Genes: (UGG_RS04330 or UGG_RS16675 or UGG_RS16090) or (UGG_RS16675 or UGG_RS04330)

2. acetyl-CoA C-acyltransferase (hexanoyl-CoA) (r) (ACACT3r), EC 2.3.1.16
   Acetyl-CoA + Hexanoyl-CoA (n-C6:0CoA) <=> 3-Oxooctanoyl-CoA + CoA  (cytosol)
   Genes: UGG_RS16675 or UGG_RS04330 or UGG_RS16090

3. acetyl-CoA C-acyltransferase (octanoyl-CoA) (r) (ACACT4r), EC 2.3.1.16
   Acetyl-CoA + Octanoyl-CoA (n-C8:0CoA) <=> 3-Oxodecanoyl-CoA + CoA  (cytosol)
   Genes: UGG_RS16090 or UGG_RS04330 or UGG_RS16675

4. acetyl-CoA C-acyltransferase (decanoyl-CoA) (r) (ACACT5r), EC 2.3.1.16
   Acetyl-CoA + Decanoyl-CoA (n-C10:0CoA) <=> 3-Oxododecanoyl-CoA + CoA  (cytosol)
   Genes: UGG_RS16090 or UGG_RS04330 or UGG_RS16675

5. acetyl-CoA C-acyltransferase (dodecanoyl-CoA) (r) (ACACT6r), EC 2.3.1.16
   Acetyl-CoA + Dodecanoyl-CoA (n-C12:0CoA) <=> 3-Oxotetradecanoyl-CoA + CoA  (cytosol)
   Genes: UGG_RS16675 or UGG_RS04330 or UGG_RS16090

6. acetyl-CoA C-acyltransferase (tetradecanoyl-CoA) (r) (ACACT7r), EC 2.3.1.16
   Acetyl-CoA + Tetradecanoyl-CoA (n-C14:0CoA) <=> 3-oxopalmitoyl-CoA(4-) + CoA  (cytosol)
   Genes: UGG_RS16675 or UGG_RS04330 or UGG_RS16090

7. Acetyl Coenzyme A Carboxylase (ACCOAC), EC 6.4.1.2
   Acetyl-CoA + ATP + Bicarbonate => ADP + H+ + Malonyl-CoA + phosphate  (cytosol)
   Genes: UGG_RS09325 or UGG_RS09330

8. Malonyl Coenzyme A-Acp Transacylase (MCOATA), EC 2.3.1.85
   acyl carrier protein + Malonyl-CoA <=> CoA + Malonyl-[acyl-carrier protein]  (cytosol)
   Genes: UGG_RS07475

9. Acetyl Coenzyme A Acp Transacylase (ACOATA), EC 2.3.1.38
   acyl carrier protein + Acetyl-CoA <=> Acetyl-ACP + CoA  (cytosol)
   Genes: UGG_RS06255 and UGG_RS06260

Genes: UGG_RS04330, UGG_RS16675, UGG_RS16090, UGG_RS09325, UGG_RS09330, UGG_RS06255, UGG_RS06260, UGG_RS07475